Propanoate metabolism in Mycoplasma gallisepticum NC08_2008.031-4-3P
Subsystem of Path2Models BMID000000142461, a genome-scale metabolic model of Mycoplasma gallisepticum NC08_2008.031-4-3P. It holds 3 reactions and 3 genes.
The model assigns no subsystems; reactions are grouped by the KEGG pathway of their KEGG reaction, so a group may be only a fragment of its pathway. Arrows are two-way because the pipeline did not curate directions.

- ATP + propionate ⇌ propanoyl phosphate + ADP in the intracellular. ATP:propanoate phosphotransferase (EC 2.7.2.1, 2.7.2.15), encoded by HFMG08NCA_3583.
- CoA + propanoyl phosphate ⇌ propionyl-CoA(4-) + phosphate in the intracellular. propanoyl-CoA:phosphate propanoyltransferase (EC 2.3.1.8, 2.3.1.n10), encoded by HFMG08NCA_4702.
- H(+) + NADH(2-) + 2-oxobutanoate ⇌ 2-hydroxybutyrate + NAD(+) in the intracellular. 2-Hydroxybutyrate:NAD+ oxidoreductase (EC 1.1.1.27), encoded by HFMG08NCA_0473.